One subsystem of Path2Models BMID000000141673, a genome-scale metabolic model of Brucella abortus A13334: 23 reactions and 16 genes.
The model assigns no subsystems; reactions are grouped by the KEGG pathway of their KEGG reaction, so a group may be only a fragment of its pathway. Arrows are two-way because the pipeline did not curate directions.

- H(+) + CMP + 3-sn-phosphatidyl-L-serine ⇌ a CDP-diacylglycerol + L-serine in the intracellular. CDP-diacylglycerol:L-serine 3-phosphatidyltransferase (EC 2.7.8.8), encoded by BAA13334_I03218.
- H(+) + a 1,2-diacyl-sn-glycero-3-phosphocholine + CMP ⇌ a CDP-diacylglycerol + choline in the intracellular. CDP-diacylglycerol:choline O-phosphatidyltransferase (EC 2.7.8.24), encoded by BAA13334_II01275.
- H(+) + diphosphate(3-) + a CDP-diacylglycerol ⇌ H(+) + a 1,2-diacylglycerol-3-phosphate + CTP(3-) in the intracellular. CTP:phosphatidate cytidyltransferase (EC 2.7.7.41), encoded by BAA13334_I02130.
- a 1,2-diacylglycerol-3-phosphate + CoA ⇌ 1-acyl-sn-glycerol 3-phosphate + acyl-CoA in the intracellular. acyl-CoA:1-acyl-sn-glycerol-3-phosphate 2-O-acyltransferase (EC 2.3.1.51), encoded by BAA13334_I00537 or BAA13334_I00799.
- CoA + 1-acyl-sn-glycerol 3-phosphate ⇌ acyl-CoA + sn-glycerol 3-phosphate(2-) in the intracellular. acyl-CoA:sn-glycerol-3-phosphate 1-O-acyltransferase (EC 2.3.1.15), encoded by BAA13334_I02727 or BAA13334_II01223.
- H(+) + NADH(2-) + glycerone phosphate ⇌ sn-glycerol 3-phosphate(2-) + NAD(+) in the intracellular. sn-Glycerol-3-phosphate:NAD+ 2-oxidoreductase (EC 1.1.1.261, 1.1.1.8, 1.1.1.94), encoded by BAA13334_I00972.
- H(+) + NADPH + glycerone phosphate ⇌ NADP(+) + sn-glycerol 3-phosphate(2-) in the intracellular. sn-Glycerol-3-phosphate:NADP+ 2-oxidoreductase (EC 1.1.1.261, 1.1.1.94), encoded by BAA13334_I00972.
- H(+) + sn-glycerol 3-phosphate(2-) + FAD ⇌ H(+) + FADH2 + glycerone phosphate in the intracellular. sn-Glycerol-3-phosphate:(acceptor) 2-oxidoreductase (EC 1.1.5.3, 1.1.99.5), encoded by BAA13334_I00146 or BAA13334_II00822.
- H(+) + CMP + 3-(3-sn-phosphatidyl)-sn-glycerol 1-phosphate ⇌ a CDP-diacylglycerol + sn-glycerol 3-phosphate(2-) in the intracellular. CDP-diacylglycerol:sn-glycerol-3-phosphate 3-phosphatidyltransferase (EC 2.7.8.5), encoded by BAA13334_I02850.
- H(+) + CMP + a cardiolipin ⇌ a CDP-diacylglycerol + sn-glycerol 3-phosphate(2-) in the intracellular. CDP-diacylglycerol:phosphatidylglycerol 3-phosphatidyltransferase (EC 2.7.8.-, 2.7.8.5), encoded by BAA13334_II01803.
- alditol + a cardiolipin ⇌ 2 sn-glycerol 3-phosphate(2-) in the intracellular. R07390 (EC 2.7.8.-), encoded by BAA13334_II01803.
- H(+) + a 1,2-diacylglycerol-3-phosphate + ADP ⇌ ATP + 1,2-diacyl-sn-glycerol in the intracellular. ATP:1,2-diacylglycerol 3-phosphotransferase (EC 2.7.1.107), encoded by BAA13334_I02357.
- 1,2-diacyl-sn-glycerol + phosphate ⇌ a 1,2-diacylglycerol-3-phosphate + H2O in the intracellular. 1,2-diacyl-sn-glycerol 3-phosphate phosphohydrolase (EC 3.1.3.4, 3.1.3.81), encoded by BAA13334_I02357.
- H(+) + a 1,2-diacylglycerol-3-phosphate + CDP ⇌ 1,2-diacyl-sn-glycerol + CTP(3-) in the intracellular. CTP:1,2-diacyl-sn-glycerol 3-phosphotransferase (EC 2.7.1.174), encoded by BAA13334_I02357.
- ethanolamine + 3-sn-phosphatidyl-L-serine ⇌ sn-glycero-3-phosphoethanolamine zwitterion + L-serine in the intracellular. L-1-phosphatidylethanolamine:L-serine phosphatidyltransferase (EC 2.7.8.29), encoded by BAA13334_I03219.
- H2O + 1-acyl-sn-glycero-3-phosphoethanolamine ⇌ H(+) + sn-glycero-3-phosphoethanolamine zwitterion + fatty acid anion in the intracellular. 1-Acyl-sn-glycero-3-phosphoethanolamine aldehydohydrolase (EC 3.1.1.5), encoded by BAA13334_II00286.
- H2O + 2-acyl-sn-glycero-3-phosphoethanolamine ⇌ sn-glycero-3-phosphoethanolamine zwitterion + fatty acid anion in the intracellular. L-2-Lysophosphatidylethanolamine aldehydohydrolase (EC 3.1.1.5), encoded by BAA13334_II00286.
- H2O + 2-acylglycerophosphocholine ⇌ H(+) + L-alpha-glycerophosphocholine + fatty acid anion in the intracellular. R02744 (EC 3.1.1.5), encoded by BAA13334_II00286.
- H2O + 1-acylglycerophosphocholine ⇌ L-alpha-glycerophosphocholine + fatty acid anion in the intracellular. 1-Acyl-sn-glycero-3-phosphocholine acylhydrolase (EC 3.1.1.4, 3.1.1.5), encoded by BAA13334_II00286.
- H(+) + 3-sn-phosphatidyl-L-serine ⇌ CO(2) + sn-glycero-3-phosphoethanolamine zwitterion in the intracellular. Phsophatidyl-L-serine carboxy-lyase (EC 4.1.1.65), encoded by BAA13334_I03219.
- H(+) + S-adenosyl-L-homocysteine + phosphatidyl-N-methylethanolamine ⇌ S-adenosyl-L-methionine + sn-glycero-3-phosphoethanolamine zwitterion in the intracellular. S-Adenosyl-L-methionine:phosphatidylethanolamine N-methyltransferase (EC 2.1.1.17), encoded by BAA13334_I00574.
- H(+) + a 1,2-diacyl-sn-glycero-3-phosphocholine + S-adenosyl-L-homocysteine ⇌ S-adenosyl-L-methionine + phosphatidyl-N,N-dimethylethanolamine in the intracellular. S-Adenosyl-L-methionine:phosphatidyl-N-dimethylethanolamine N-methyltransferase (EC 2.1.1.16, 2.1.1.71), encoded by BAA13334_I00574.
- H(+) + S-adenosyl-L-homocysteine + phosphatidyl-N,N-dimethylethanolamine ⇌ S-adenosyl-L-methionine + phosphatidyl-N-methylethanolamine in the intracellular. S-Adenosyl-L-methionine:phosphatidyl-N-methylethanolamine N-methyltransferase (EC 2.1.1.16, 2.1.1.71), encoded by BAA13334_I00574.

Genes: BAA13334_I03218, BAA13334_I00537, BAA13334_I00799, BAA13334_I02727, BAA13334_II01223, BAA13334_I02357, BAA13334_II01275, BAA13334_I00972, BAA13334_I00146, BAA13334_II00822, BAA13334_II00286, BAA13334_I02130, BAA13334_I03219, BAA13334_I00574, BAA13334_I02850, BAA13334_II01803

Subsystem: Glycerophospholipid metabolism